Valine, leucine and isoleucine degradation in an organism or community that the file does not name
Subsystem of bin27.fa_assembly.RAST.mdl (vicru93/Community-scale-metabolic-modelling-in-AD), a genome-scale metabolic model of an organism or community that the file does not name. It holds 5 reactions and 8 genes.
The model file names no subsystems; reactions are grouped by the subsystem or pathway that their identifiers have in BiGG, VMH, KEGG or MetaCyc, so a group may be only a fragment of its pathway.

1. L-Isoleucine:2-oxoglutarate aminotransferase (rxn01575_c0), EC 2.6.1.42
   2-Oxoglutarate + L-Isoleucine <-> L-Glutamate + 3MOP  (cytosol)
   Genes: bin27.fa_assembly.RAST.CDS.267 and bin27.fa_assembly.RAST.CDS.1180 and bin27.fa_assembly.RAST.CDS.267_mRNA and bin27.fa_assembly.RAST.CDS.1180_mRNA

2. L-Valine:2-oxoglutarate aminotransferase (rxn00903_c0), EC 2.6.1.6, 2.6.1.42
   2-Oxoglutarate + L-Valine <-> L-Glutamate + 3-Methyl-2-oxobutanoate  (cytosol)
   Genes: bin27.fa_assembly.RAST.CDS.267 and bin27.fa_assembly.RAST.CDS.1180 and bin27.fa_assembly.RAST.CDS.267_mRNA and bin27.fa_assembly.RAST.CDS.1180_mRNA

3. L-Leucine:2-oxoglutarate aminotransferase (rxn00806_c0), EC 2.6.1.6, 2.6.1.67, 2.6.1.42
   2-Oxoglutarate + L-Leucine <-> L-Glutamate + 4MOP  (cytosol)
   Genes: bin27.fa_assembly.RAST.CDS.267 and bin27.fa_assembly.RAST.CDS.1180 and bin27.fa_assembly.RAST.CDS.267_mRNA and bin27.fa_assembly.RAST.CDS.1180_mRNA

4. (S)-3-Hydroxyisobutyryl-CoA hydro-lyase (rxn02949_c0), EC 4.2.1.17
   H2O + Methacrylyl-CoA <-> (S)-3-Hydroxyisobutyryl-CoA  (cytosol)
   Genes: bin27.fa_assembly.RAST.CDS.1526 and bin27.fa_assembly.RAST.CDS.969 and bin27.fa_assembly.RAST.CDS.969_mRNA and bin27.fa_assembly.RAST.CDS.1526_mRNA

5. (2S,3S)-3-Hydroxy-2-methylbutanoyl-CoA hydro-liase (rxn02934_c0), EC 4.2.1.17
   2-methyl-3-hydroxy-butyryl-CoA <-> H2O + Tiglyl-CoA  (cytosol)
   Genes: bin27.fa_assembly.RAST.CDS.1526 and bin27.fa_assembly.RAST.CDS.969 and bin27.fa_assembly.RAST.CDS.969_mRNA and bin27.fa_assembly.RAST.CDS.1526_mRNA

Genes: bin27.fa_assembly.RAST.CDS.267, bin27.fa_assembly.RAST.CDS.1180, bin27.fa_assembly.RAST.CDS.267_mRNA, bin27.fa_assembly.RAST.CDS.1180_mRNA, bin27.fa_assembly.RAST.CDS.1526, bin27.fa_assembly.RAST.CDS.969, bin27.fa_assembly.RAST.CDS.969_mRNA, bin27.fa_assembly.RAST.CDS.1526_mRNA